Ascorbate and aldarate metabolism in Salmonella bongori (strain ATCC 43975 / DSM 13772 / NCTC 12419)
Subsystem of Path2Models BMID000000140989, a genome-scale metabolic model of Salmonella bongori (strain ATCC 43975 / DSM 13772 / NCTC 12419). It holds 11 reactions and 27 genes.
The model assigns no subsystems; reactions are grouped by the KEGG pathway of their KEGG reaction, so a group may be only a fragment of its pathway. Arrows are two-way because the pipeline did not curate directions.

- D-xylulose 5-phosphate(2-) <=> L-ribulose 5-phosphate(2-) in the intracellular. L-ribulose-5-phosphate 4-epimerase (EC 5.1.3.4), encoded by araD [SBG_0087] or SBG_RS20080 [SBG_3831] or MetaCyc_GJAH_87_MONOMER.
- L-xylulose 5-phosphate(2-) <=> L-ribulose 5-phosphate(2-) in the intracellular. L-ribulose-5-phosphate 3-epimerase (EC 5.-.-.-, 5.1.3.1, 5.1.3.22), encoded by ulaE [SBG_3830].
- H2O + UDP-D-glucose(2-) + 2 NAD(+) <=> 3 H(+) + 2 NADH(2-) + UDP-alpha-D-glucuronate(3-) in the intracellular. UDP-glucose:NAD+ 6-oxidoreductase (EC 1.1.1.22), encoded by ugd [SBG_1907] or MetaCyc_GJAH_1914_MONOMER.
- ascorbate + Protein N(pi)-phospho-L-histidine <=> Protein histidine + L-ascorbate-6-phosphate in the intracellular. R07671 (EC 2.7.1.69), encoded by SBG_RS00825 [SBG_0166] or SBG_RS04075 [SBG_0779] or SBG_RS04080 [SBG_0780] or SBG_RS09655 [SBG_1870] or SBG_RS09660 [SBG_1871] or SBG_RS09665 [SBG_1872] or SBG_RS10930 [SBG_2128] or SBG_RS10935 [SBG_2129] or SBG_RS10940 [SBG_2130] or ulaA [SBG_3826] or ulaB [SBG_3827] or ulaC [SBG_3828].
- H2O + L-ascorbate-6-phosphate <=> H(+) + 3-dehydro-L-gulonate 6-phosphate in the intracellular. R07677 (EC 3.1.1.-), encoded by ulaG [SBG_3825].
- H(+) + 3-dehydro-L-gulonate 6-phosphate <=> L-xylulose 5-phosphate(2-) + CO(2) in the intracellular. 3-dehydro-L-gulonate-6-phosphate carboxy-lyase (EC 4.1.1.85), encoded by ulaD [SBG_3829].
- pyruvate + 2-hydroxy-3-oxopropanoate <=> 2-dehydro-3-deoxy-D-glucarate(2-) in the intracellular. R03277 (EC 4.1.2.20), encoded by garL [SBG_2885].
- H2O + 2-dehydro-3-deoxy-D-glucarate(2-) <=> D-glucarate in the intracellular. D-glucarate hydro-lyase (EC 4.2.1.40), encoded by gudD [SBG_2576].
- H2O + 5-dehydro-4-deoxy-D-glucarate(2-) <=> D-glucarate in the intracellular. D-Glucarate hydro-lyase (EC 4.2.1.40), encoded by gudD [SBG_2576] or MetaCyc_GJAH_2587_MONOMER or MetaCyc_GJAH_2588_MONOMER.
- pyruvate + 2-hydroxy-3-oxopropanoate <=> 5-dehydro-4-deoxy-D-glucarate(2-) in the intracellular. 5-Dehydro-4-deoxy-D-glucarate tartronate-semialdehyde-lyase (EC 4.1.2.20), encoded by garL [SBG_2885] or MetaCyc_GJAH_2904_MONOMER.
- H2O + 5-dehydro-4-deoxy-D-glucarate(2-) <=> D-galactarate in the intracellular. galactarate hydro-lyase (5-dehydro-4-deoxy-D-glucarate-forming) (EC 4.2.1.42), encoded by garD [SBG_2886] or MetaCyc_GJAH_2905_MONOMER.

Genes: araD, SBG_RS20080, MetaCyc_GJAH_87_MONOMER, ugd, MetaCyc_GJAH_1914_MONOMER, SBG_RS00825, SBG_RS04075, SBG_RS04080, SBG_RS09655, SBG_RS09660, SBG_RS09665, SBG_RS10930, SBG_RS10935, SBG_RS10940, ulaA, ulaB, ulaC, ulaG, ulaD, ulaE, garL, gudD, MetaCyc_GJAH_2587_MONOMER, MetaCyc_GJAH_2588_MONOMER, MetaCyc_GJAH_2904_MONOMER, garD, MetaCyc_GJAH_2905_MONOMER